Dioxin degradation in an organism or community that the file does not name
Subsystem of Model Exported from COBRA Toolbox (ashi198/GSMM_internship), a genome-scale metabolic model of an organism or community that the file does not name. It holds 10 reactions and 5 genes.

1. acetaldehyde:NAD+ oxidoreductase (CoA-acetylating) (R00228)
   NAD+ + CoA + Acetaldehyde <-> NADH + Acetyl-CoA + H+  (unknownCompartment1)
   Genes: WP_017105552.1
   Note: Included by getKEGGModelForOrganism (using HMMs)

2. salicylate,NADH:oxygen oxidoreductase (1-hydroxylating, decarboxylating) (R00818)
   NADH + Oxygen + H+ + Salicylate <-> H2O + NAD+ + CO2 + Catechol  (unknownCompartment1)
   Genes: WP_102298657.1
   Note: Included by getKEGGModelForOrganism (using HMMs)

3. 4-hydroxy-2-oxopentanoate hydro-lyase (2-oxopent-4-enoate-forming) (R02601)
   H2O + 2-Hydroxy-2,4-pentadienoate <-> 4-Hydroxy-2-oxopentanoate  (unknownCompartment1)
   Genes: WP_102300320.1
   Note: Included by getKEGGModelForOrganism (using HMMs)

4. biphenyl,NADH:oxygen oxidoreductase (2,3-hydroxylating) (R05261)
   NADH + Oxygen + H+ + 4-Chlorobiphenyl <-> NAD+ + cis-2,3-Dihydro-2,3-dihydroxy-4'-chlorobiphenyl  (unknownCompartment1)
   Genes: WP_102297380.1
   Note: Included by getKEGGModelForOrganism (using HMMs)

5. cis-2,3-dihydro-2,3-dihydroxy-4'-chlorobiphenyl:NAD+ oxidoreductase (R05241)
   NAD+ + cis-2,3-Dihydro-2,3-dihydroxy-4'-chlorobiphenyl <-> NADH + H+ + 2,3-Dihydroxy-4'-chlorobiphenyl  (unknownCompartment1)
   Genes: WP_017102059.1
   Note: Included by getKEGGModelForOrganism (using HMMs)

6. rxn03574 (R05262)
   NADPH + Oxygen + H+ + 4-Chlorobiphenyl <-> NADP+ + cis-2,3-Dihydro-2,3-dihydroxy-4'-chlorobiphenyl  (unknownCompartment1)
   Genes: WP_102297380.1
   Note: Included by getKEGGModelForOrganism (using HMMs)

7. biphenyl,NADH2:oxygen oxidoreductase (2,3-hydroxylating) (R05263)
   NADH + Oxygen + H+ + Biphenyl <-> NAD+ + cis-2,3-Dihydro-2,3-dihydroxybiphenyl  (unknownCompartment1)
   Genes: WP_102297380.1
   Note: Included by getKEGGModelForOrganism (using HMMs)

8. cis-3-phenylcyclohexa-3,5-diene-1,2-diol:NAD+ oxidoreductase (R05239)
   NAD+ + cis-2,3-Dihydro-2,3-dihydroxybiphenyl <-> NADH + H+ + Biphenyl-2,3-diol  (unknownCompartment1)
   Genes: WP_017102059.1
   Note: Included by getKEGGModelForOrganism (using HMMs)

9. biphenyl,NADH:oxygen oxidoreductase (2,3-hydroxylating) (R05264)
   NADPH + Oxygen + H+ + Biphenyl <-> NADP+ + cis-2,3-Dihydro-2,3-dihydroxybiphenyl  (unknownCompartment1)
   Genes: WP_102297380.1
   Note: Included by getKEGGModelForOrganism (using HMMs)

10. rxn03772 (R05475)
   NADH + Oxygen + H+ + 1,1-Dichloro-2,2-bis(4-chlorophenyl)ethylene <-> NAD+ + cis-3-[2,2-Dichloro-1-(4-chlorophenyl)vinyl]-6-chlorocyclohexa-3,5-diene-1,2-diol  (unknownCompartment1)
   Genes: WP_102297380.1
   Note: Included by getKEGGModelForOrganism (using HMMs)